One subsystem of AGORA2 Bacillus atrophaeus DJHJ8, a genome-scale metabolic model of Bacillus atrophaeus DJHJ8, version 2.01: 5 reactions and 4 genes.

- Arabinotriose + 2 H2O → 3 L-arabinose in the extracellular space. arabinotriose arabinosidase (EC 3.2.1.55), encoded by Bacillus_atrophaeus_DJHJ8__.RAST.CDS.242 or Bacillus_atrophaeus_DJHJ8__.RAST.CDS.264. MetaNetX MNXR80461.
- H2O + Melibiose → D-Galactose + D-glucose in the cytosol. a-galactosidase (melibiose) (EC 3.2.1.22), encoded by Bacillus_atrophaeus_DJHJ8__.RAST.CDS.4022. MetaNetX MNXR93706.
- H2O + Stachyose ⇌ D-Galactose + Raffinose in the cytosol. a-galactosidase (stachyose) (EC 3.2.1.22), encoded by Bacillus_atrophaeus_DJHJ8__.RAST.CDS.4022. MetaNetX MNXR35877.
- H2O + Raffinose → D-Galactose + Sucrose in the cytosol. Raffinose galactohydrolase (EC 3.2.1.22), encoded by Bacillus_atrophaeus_DJHJ8__.RAST.CDS.4022. MetaNetX MNXR32322.
- H2O + Sucrose → D-Fructose + D-glucose in the cytosol. sucrose hydrolyzing enzyme (EC 3.2.1.26), encoded by Bacillus_atrophaeus_DJHJ8__.RAST.CDS.3527. MetaNetX MNXR93687.

Genes: Bacillus_atrophaeus_DJHJ8__.RAST.CDS.242, Bacillus_atrophaeus_DJHJ8__.RAST.CDS.264, Bacillus_atrophaeus_DJHJ8__.RAST.CDS.4022, Bacillus_atrophaeus_DJHJ8__.RAST.CDS.3527

Subsystem: Plant polysaccharide degradation